Transport reactions in Homo sapiens (part 11 of 19)
Subsystem of blankName (QuantitativeBiology/ai-hackathon-humangem), a genome-scale metabolic model of Homo sapiens. It holds 4157 reactions and 563 genes.

1992. MAR01936
   pregnenolone [cytosol] <-> pregnenolone [mitochondria]

1993. MAR01994
   11-deoxycortisol [cytosol] -> 11-deoxycortisol [mitochondria]
   Evidence: PMID 15583024

1994. MAR01997
   cortisol [cytosol] <-> cortisol [mitochondria]

1995. MAR02008
   11-deoxycorticosterone [cytosol] -> 11-deoxycorticosterone [mitochondria]
   Evidence: PMID 15583024

1996. MAR02012
   aldosterone [mitochondria] -> aldosterone [cytosol]

1997. MAR02013
   aldosterone [cytosol] <-> aldosterone [extracellular]

1998. MAR02065
   estrone-2,3-quinone [cytosol] <-> estrone-2,3-quinone [mitochondria]

1999. MAR02080
   estrone-3,4-quinone [cytosol] <-> estrone-3,4-quinone [mitochondria]

2000. MAR02094
   17beta-estradiol-3,4-quinone [cytosol] + H+ [inner mitochondria] -> 17beta-estradiol-3,4-quinone [mitochondria] + H+ [mitochondria]

2001. MAR02105
   17beta-estradiol-2,3-quinone [cytosol] <-> 17beta-estradiol-2,3-quinone [mitochondria]

2002. MAR03762
   2-methyl-3-oxopropanoate [cytosol] <-> 2-methyl-3-oxopropanoate [mitochondria]

2003. MAR03789
   methylmalonate [cytosol] <-> methylmalonate [mitochondria]

2004. MAR03818
   L-glutamate 5-semialdehyde [cytosol] <-> L-glutamate 5-semialdehyde [mitochondria]

2005. MAR03946
   H2O2 [cytosol] <-> H2O2 [mitochondria]

2006. MAR03954
   aminoacetone [mitochondria] -> aminoacetone [cytosol]

2007. Assumed Passive Diffusion into Extracellular Space
   aminoacetone [extracellular] <-> aminoacetone [cytosol]

2008. MAR04266
   nicotinamide D-ribonucleotide [cytosol] <-> nicotinamide D-ribonucleotide [mitochondria]

2009. MAR04684
   phenylacetaldehyde [cytosol] + H+ [inner mitochondria] -> H+ [mitochondria] + phenylacetaldehyde [mitochondria]

2010. Intracellular Transport of Pacald
   phenylacetaldehyde [cytosol] <-> phenylacetaldehyde [mitochondria]

2011. MAR04720
   pantetheine [cytosol] <-> pantetheine [mitochondria]

2012. MAR04729
   N-pantothenoylcysteine [cytosol] <-> N-pantothenoylcysteine [mitochondria]

2013. MAR04754
   protoporphyrinogen IX [cytosol] -> protoporphyrinogen IX [mitochondria]
   Genes: ABCB6

2014. MAR04756
   protoporphyrin [cytosol] <-> protoporphyrin [mitochondria]
   Genes: ABCB6

2015. MAR04760
   heme [cytosol] <-> heme [mitochondria]
   Genes: ABCB6
   Evidence: PMID 17785948

2016. MAR04850
   dUMP [mitochondria] -> dUMP [cytosol]
   Evidence: PMID 12657464, 14519855, 16194150

2017. MAR07859
   dUMP [cytosol] <-> dUMP [nucleus]

2018. MAR20151
   CTP [cytosol] + dUMP [mitochondria] <-> CTP [mitochondria] + dUMP [cytosol]
   Genes: SLC25A36
   Evidence: PMID 25320081

2019. MAR20132
   CDP [mitochondria] + CTP [cytosol] <-> CDP [cytosol] + CTP [mitochondria]
   Genes: SLC25A36
   Evidence: PMID 25320081

2020. MAR20152
   CDP [cytosol] + UTP [mitochondria] <-> CDP [mitochondria] + UTP [cytosol]
   Genes: SLC25A33
   Evidence: PMID 25320081

2021. MAR04947
   UTP [cytosol] <-> UTP [extracellular]
   Evidence: PMID 179827, 9305892

2022. MAR07796
   UTP [cytosol] <-> UTP [nucleus]
   Genes: (NUP160 and NUP133 and NUP37 and NUP98 and NUP107 and NUP43 and NUP85) or NUP50 or NUP188 or NUP93 or NUP88 or NUP155 or NUP153 or NUP214 or NUP210 or NUP42 or NUP54 or NUP58 or NUP210L or RANBP2 or NUP205 or NUP35 or NUP62CL or NUP62

2023. MAR20146
   CTP [cytosol] + UTP [mitochondria] <-> CTP [mitochondria] + UTP [cytosol]
   Genes: SLC25A36 or SLC25A33
   Evidence: PMID 25320081

2024. MAR20133
   CMP [mitochondria] + CTP [cytosol] <-> CMP [cytosol] + CTP [mitochondria]
   Genes: SLC25A36
   Evidence: PMID 25320081

2025. MAR20134
   CTP [cytosol] + dCTP [mitochondria] <-> CTP [mitochondria] + dCTP [cytosol]
   Genes: SLC25A36
   Evidence: PMID 25320081

2026. MAR20135
   CTP [cytosol] + dCDP [mitochondria] <-> CTP [mitochondria] + dCDP [cytosol]
   Genes: SLC25A36
   Evidence: PMID 25320081

2027. MAR20136
   CTP [cytosol] + dCMP [mitochondria] <-> CTP [mitochondria] + dCMP [cytosol]
   Genes: SLC25A36
   Evidence: PMID 25320081

2028. MAR20137
   CTP [cytosol] + GTP [mitochondria] <-> CTP [mitochondria] + GTP [cytosol]
   Genes: SLC25A36
   Evidence: PMID 25320081

2029. MAR20138
   CTP [cytosol] + GDP [mitochondria] <-> CTP [mitochondria] + GDP [cytosol]
   Genes: SLC25A36
   Evidence: PMID 25320081

2030. MAR20139
   CTP [cytosol] + GMP [mitochondria] <-> CTP [mitochondria] + GMP [cytosol]
   Genes: SLC25A36
   Evidence: PMID 25320081

2031. MAR20140
   CTP [cytosol] + dGTP [mitochondria] <-> CTP [mitochondria] + dGTP [cytosol]
   Genes: SLC25A36
   Evidence: PMID 25320081

2032. MAR20141
   CTP [cytosol] + dGDP [mitochondria] <-> CTP [mitochondria] + dGDP [cytosol]
   Genes: SLC25A36
   Evidence: PMID 25320081

2033. MAR20142
   CTP [cytosol] + dGMP [mitochondria] <-> CTP [mitochondria] + dGMP [cytosol]
   Genes: SLC25A36
   Evidence: PMID 25320081

2034. MAR20143
   CTP [cytosol] + ITP [mitochondria] <-> CTP [mitochondria] + ITP [cytosol]
   Genes: SLC25A36
   Evidence: PMID 25320081

2035. MAR20144
   CTP [cytosol] + IDP [mitochondria] <-> CTP [mitochondria] + IDP [cytosol]
   Genes: SLC25A36
   Evidence: PMID 25320081

2036. MAR20145
   CTP [cytosol] + IMP [mitochondria] <-> CTP [mitochondria] + IMP [cytosol]
   Genes: SLC25A36
   Evidence: PMID 25320081

2037. MAR20147
   CTP [cytosol] + UDP [mitochondria] <-> CTP [mitochondria] + UDP [cytosol]
   Genes: SLC25A36
   Evidence: PMID 25320081

2038. MAR20148
   CTP [cytosol] + UMP [mitochondria] <-> CTP [mitochondria] + UMP [cytosol]
   Genes: SLC25A36
   Evidence: PMID 25320081

2039. MAR20149
   CTP [cytosol] + dUTP [mitochondria] <-> CTP [mitochondria] + dUTP [cytosol]
   Genes: SLC25A36
   Evidence: PMID 25320081

2040. MAR20150
   CTP [cytosol] + dUDP [mitochondria] <-> CTP [mitochondria] + dUDP [cytosol]
   Genes: SLC25A36
   Evidence: PMID 25320081

2041. MAR20164
   CTP [cytosol] <-> CTP [mitochondria]
   Genes: SLC25A36 or SLC25A33
   Evidence: PMID 25320081

2042. MAR06334
   ATP [mitochondria] + dUDP [cytosol] -> ATP [cytosol] + dUDP [mitochondria]
   Genes: SLC25A19
   Evidence: PMID 14598172

2043. MAR07808
   dTDP [cytosol] + dUDP [mitochondria] <-> dTDP [mitochondria] + dUDP [cytosol]
   Genes: SLC25A19

2044. MAR07818
   dGDP [cytosol] + dTDP [mitochondria] <-> dGDP [mitochondria] + dTDP [cytosol]
   Genes: SLC25A19

2045. MAR07806
   dADP [mitochondria] + dGDP [cytosol] <-> dADP [cytosol] + dGDP [mitochondria]
   Genes: SLC25A19

2046. MAR06332
   ATP [mitochondria] + dADP [cytosol] -> ATP [cytosol] + dADP [mitochondria]
   Genes: SLC25A19
   Evidence: PMID 14598172

2047. MAR07804
   dADP [mitochondria] + dCDP [cytosol] <-> dADP [cytosol] + dCDP [mitochondria]
   Genes: SLC25A19

2048. MAR06335
   ADP [mitochondria] + dADP [cytosol] -> ADP [cytosol] + dADP [mitochondria]
   Genes: SLC25A19
   Evidence: PMID 14598172

2049. MAR07812
   dADP [cytosol] + dUDP [mitochondria] <-> dADP [mitochondria] + dUDP [cytosol]
   Genes: SLC25A19

2050. MAR07820
   dADP [cytosol] + dTDP [mitochondria] <-> dADP [mitochondria] + dTDP [cytosol]
   Genes: SLC25A19

2051. MAR07831
   dADP [mitochondria] + dUTP [cytosol] -> dADP [cytosol] + dUTP [mitochondria]
   Genes: SLC25A19

2052. MAR20163
   dUTP [cytosol] + UTP [mitochondria] <-> dUTP [mitochondria] + UTP [cytosol]
   Genes: SLC25A33
   Evidence: PMID 25320081

2053. MAR20153
   dCTP [cytosol] + UTP [mitochondria] <-> dCTP [mitochondria] + UTP [cytosol]
   Genes: SLC25A33
   Evidence: PMID 25320081

2054. MAR20154
   dCDP [cytosol] + UTP [mitochondria] <-> dCDP [mitochondria] + UTP [cytosol]
   Genes: SLC25A33
   Evidence: PMID 25320081

2055. MAR07814
   dCDP [cytosol] + dUDP [mitochondria] <-> dCDP [mitochondria] + dUDP [cytosol]
   Genes: SLC25A19

2056. MAR07822
   dCDP [cytosol] + dTDP [mitochondria] <-> dCDP [mitochondria] + dTDP [cytosol]
   Genes: SLC25A19

2057. MAR07824
   dCDP [mitochondria] + dGDP [cytosol] <-> dCDP [cytosol] + dGDP [mitochondria]
   Genes: SLC25A19

2058. MAR07825
   ADP [mitochondria] + dCDP [cytosol] -> ADP [cytosol] + dCDP [mitochondria]
   Genes: SLC25A19

2059. MAR07830
   dATP [cytosol] + dCDP [mitochondria] -> dATP [mitochondria] + dCDP [cytosol]
   Genes: SLC25A19

2060. MAR07826
   ATP [mitochondria] + dCDP [cytosol] -> ATP [cytosol] + dCDP [mitochondria]
   Genes: SLC25A19

2061. MAR07832
   dCDP [mitochondria] + dUTP [cytosol] -> dCDP [cytosol] + dUTP [mitochondria]
   Genes: SLC25A19

2062. MAR07840
   dCDP [mitochondria] + dTTP [cytosol] -> dCDP [cytosol] + dTTP [mitochondria]
   Genes: SLC25A19

2063. Transport of dTTP into Mitochondria
   dTTP [cytosol] <-> dTTP [mitochondria]
   Genes: SLC25A33
   Evidence: PMID 25320081

2064. MAR20160
   dTTP [cytosol] + UTP [mitochondria] <-> dTTP [mitochondria] + UTP [cytosol]
   Genes: SLC25A33
   Evidence: PMID 25320081

2065. MAR20155
   GTP [cytosol] + UTP [mitochondria] <-> GTP [mitochondria] + UTP [cytosol]
   Genes: SLC25A33
   Evidence: PMID 25320081

2066. MAR20156
   GDP [cytosol] + UTP [mitochondria] <-> GDP [mitochondria] + UTP [cytosol]
   Genes: SLC25A33
   Evidence: PMID 25320081

2067. MAR20157
   dGTP [cytosol] + UTP [mitochondria] <-> dGTP [mitochondria] + UTP [cytosol]
   Genes: SLC25A33
   Evidence: PMID 25320081

2068. MAR20158
   dGDP [cytosol] + UTP [mitochondria] <-> dGDP [mitochondria] + UTP [cytosol]
   Genes: SLC25A33
   Evidence: PMID 25320081

2069. MAR07810
   dGDP [cytosol] + dUDP [mitochondria] <-> dGDP [mitochondria] + dUDP [cytosol]
   Genes: SLC25A19

2070. MAR07829
   dGDP [mitochondria] + dUTP [cytosol] -> dGDP [cytosol] + dUTP [mitochondria]
   Genes: SLC25A19

2071. MAR06333
   ATP [mitochondria] + dGDP [cytosol] -> ATP [cytosol] + dGDP [mitochondria]
   Genes: SLC25A19
   Evidence: PMID 14598172

2072. MAR07837
   dGDP [mitochondria] + dTTP [cytosol] -> dGDP [cytosol] + dTTP [mitochondria]
   Genes: SLC25A19

2073. MAR06336
   ADP [mitochondria] + dGDP [cytosol] -> ADP [cytosol] + dGDP [mitochondria]
   Genes: SLC25A19
   Evidence: PMID 14598172

2074. MAR07843
   dCTP [cytosol] + dGDP [mitochondria] -> dCTP [mitochondria] + dGDP [cytosol]
   Genes: SLC25A19

2075. MAR07851
   dGDP [mitochondria] + dGTP [cytosol] -> dGDP [cytosol] + dGTP [mitochondria]
   Genes: SLC25A19

2076. MAR07853
   dATP [cytosol] + dGDP [mitochondria] -> dATP [mitochondria] + dGDP [cytosol]
   Genes: SLC25A19

2077. MAR06337
   ADP [mitochondria] + dUDP [cytosol] -> ADP [cytosol] + dUDP [mitochondria]
   Genes: SLC25A19
   Evidence: PMID 14598172

2078. MAR07828
   dUDP [mitochondria] + dUTP [cytosol] -> dUDP [cytosol] + dUTP [mitochondria]
   Genes: SLC25A19

2079. MAR07858
   dUDP [cytosol] <-> dUDP [nucleus]

2080. MAR07835
   dTTP [cytosol] + dUDP [mitochondria] -> dTTP [mitochondria] + dUDP [cytosol]
   Genes: SLC25A19

2081. MAR07839
   dATP [cytosol] + dUDP [mitochondria] -> dATP [mitochondria] + dUDP [cytosol]
   Genes: SLC25A19

2082. MAR07842
   dCTP [cytosol] + dUDP [mitochondria] -> dCTP [mitochondria] + dUDP [cytosol]
   Genes: SLC25A19

2083. MAR07849
   dGTP [cytosol] + dUDP [mitochondria] -> dGTP [mitochondria] + dUDP [cytosol]
   Genes: SLC25A19

2084. MAR20159
   ITP [cytosol] + UTP [mitochondria] <-> ITP [mitochondria] + UTP [cytosol]
   Genes: SLC25A33
   Evidence: PMID 25320081

2085. MAR07897
   ITP [cytosol] <-> ITP [mitochondria]

2086. MAR20161
   dTDP [cytosol] + UTP [mitochondria] <-> dTDP [mitochondria] + UTP [cytosol]
   Genes: SLC25A33
   Evidence: PMID 25320081

2087. MAR07827
   dTDP [mitochondria] + dUTP [cytosol] -> dTDP [cytosol] + dUTP [mitochondria]
   Genes: SLC25A19

2088. MAR07815
   ATP [mitochondria] + dTDP [cytosol] -> ATP [cytosol] + dTDP [mitochondria]
   Genes: SLC25A19

2089. MAR07836
   dTDP [mitochondria] + dTTP [cytosol] -> dTDP [cytosol] + dTTP [mitochondria]
   Genes: SLC25A19

2090. MAR07816
   ADP [mitochondria] + dTDP [cytosol] -> ADP [cytosol] + dTDP [mitochondria]
   Genes: SLC25A19

2091. MAR07848
   dATP [cytosol] + dTDP [mitochondria] -> dATP [mitochondria] + dTDP [cytosol]
   Genes: SLC25A19

2092. MAR07856
   dTDP [cytosol] <-> dTDP [nucleus]

2093. MAR07850
   dGTP [cytosol] + dTDP [mitochondria] -> dGTP [mitochondria] + dTDP [cytosol]
   Genes: SLC25A19

2094. MAR20162
   UDP [cytosol] + UTP [mitochondria] <-> UDP [mitochondria] + UTP [cytosol]
   Genes: SLC25A33
   Evidence: PMID 25320081

2095. MAR20166
   UTP [cytosol] <-> UTP [mitochondria]
   Genes: SLC25A36 or SLC25A33
   Evidence: PMID 25320081

2096. MAR07841
   dCDP [mitochondria] + dCTP [cytosol] -> dCDP [cytosol] + dCTP [mitochondria]
   Genes: SLC25A19

2097. MAR07852
   dCDP [mitochondria] + dGTP [cytosol] -> dCDP [cytosol] + dGTP [mitochondria]
   Genes: SLC25A19

2098. MAR07838
   dADP [mitochondria] + dTTP [cytosol] -> dADP [cytosol] + dTTP [mitochondria]
   Genes: SLC25A19

2099. MAR07844
   dADP [mitochondria] + dCTP [cytosol] -> dADP [cytosol] + dCTP [mitochondria]
   Genes: SLC25A19

2100. MAR07847
   dADP [mitochondria] + dGTP [cytosol] -> dADP [cytosol] + dGTP [mitochondria]
   Genes: SLC25A19

2101. MAR07854
   dADP [mitochondria] + dATP [cytosol] -> dADP [cytosol] + dATP [mitochondria]
   Genes: SLC25A19

2102. MAR06340
   ATP [mitochondria] + dUTP [cytosol] -> ATP [cytosol] + dUTP [mitochondria]
   Genes: SLC25A19
   Evidence: PMID 14598172

2103. MAR06343
   ADP [mitochondria] + dUTP [cytosol] -> ADP [cytosol] + dUTP [mitochondria]
   Genes: SLC25A19
   Evidence: PMID 14598172

2104. MAR07715
   UMP [cytosol] <-> UMP [lysosome]

2105. MAR00917
   UMP [cytosol] -> UMP [Golgi apparatus]

2106. MAR00918
   UDP-galactose [cytosol] + UMP [Golgi apparatus] <-> UDP-galactose [Golgi apparatus] + UMP [cytosol]
   Genes: SLC35A3 or SLC35D2 or SLC35B4

2107. MAR04125
   UDP-xylose [cytosol] + UMP [Golgi apparatus] <-> UDP-xylose [Golgi apparatus] + UMP [cytosol]
   Genes: SLC35B4

2108. MAR07204
   UDP-glucuronate [cytosol] + UMP [Golgi apparatus] <-> UDP-glucuronate [Golgi apparatus] + UMP [cytosol]

2109. MAR07433
   UDP-N-acetyl-D-galactosamine [cytosol] + UMP [Golgi apparatus] <-> UDP-N-acetyl-D-galactosamine [Golgi apparatus] + UMP [cytosol]
   Genes: SLC35A2

2110. MAR07434
   UDP-N-acetylglucosamine [cytosol] + UMP [Golgi apparatus] <-> UDP-N-acetylglucosamine [Golgi apparatus] + UMP [cytosol]
   Genes: SLC35D2

2111. MAR08857
   UDP-glucose [cytosol] + UMP [Golgi apparatus] <-> UDP-glucose [Golgi apparatus] + UMP [cytosol]
   Genes: SLC35A3 or SLC35D2 or SLC35B4

2112. MAR04126
   UDP-xylose [endoplasmic reticulum] + UMP [cytosol] -> UDP-xylose [cytosol] + UMP [endoplasmic reticulum]
   Evidence: PMID 9759482

2113. MAR04879
   UDP-glucose [cytosol] + UMP [endoplasmic reticulum] <-> UDP-glucose [endoplasmic reticulum] + UMP [cytosol]
   Evidence: PMID 9759482

2114. MAR04878
   UDP-glucose [cytosol] <-> UDP-glucose [endoplasmic reticulum]
   Evidence: PMID 7050120

2115. MAR04880
   UDP-glucuronate [cytosol] + UMP [endoplasmic reticulum] <-> UDP-glucuronate [endoplasmic reticulum] + UMP [cytosol]
   Genes: SLC35D1
   Evidence: PMID 9759482

2116. MAR04123
   UDP-glucuronate [cytosol] <-> UDP-glucuronate [endoplasmic reticulum]
   Evidence: PMID 16611737, 18307097

2117. MAR08369
   UDP-N-acetyl-D-galactosamine [cytosol] + UMP [endoplasmic reticulum] <-> UDP-N-acetyl-D-galactosamine [endoplasmic reticulum] + UMP [cytosol]
   Genes: SLC35D1

2118. MAR08859
   UMP [cytosol] <-> UMP [endoplasmic reticulum]

2119. MAR04881
   UDP-N-acetylglucosamine [cytosol] + UMP [endoplasmic reticulum] -> UDP-N-acetylglucosamine [endoplasmic reticulum] + UMP [cytosol]
   Genes: SLC35D2
   Evidence: PMID 12759756, 17466261, 9759482

2120. MAR06385
   UDP-galactose [cytosol] + UMP [endoplasmic reticulum] -> UDP-galactose [endoplasmic reticulum] + UMP [cytosol]
   Genes: SLC35A2
   Evidence: PMID 12759756

2121. Transport of IMP
   IMP [extracellular] <-> IMP [cytosol]

2122. MAR08909
   IDP [cytosol] <-> IDP [nucleus]

2123. MAR07898
   ITP [cytosol] <-> ITP [extracellular]

2124. MAR07795
   ITP [cytosol] <-> ITP [nucleus]

2125. MAR08492
   dGMP [cytosol] <-> dGMP [lysosome]

2126. MAR13085
   dGMP [cytosol] <-> dGMP [nucleus]

2127. MAR06339
   ATP [mitochondria] + dGTP [cytosol] -> ATP [cytosol] + dGTP [mitochondria]
   Genes: SLC25A19
   Evidence: PMID 14598172

2128. MAR06342
   ADP [mitochondria] + dGTP [cytosol] -> ADP [cytosol] + dGTP [mitochondria]
   Genes: SLC25A19
   Evidence: PMID 14598172

2129. MAR07862
   dGTP [cytosol] <-> dGTP [nucleus]

2130. MAR08894
   GMP [cytosol] <-> GMP [nucleus]

2131. MAR07727
   GMP [cytosol] <-> GMP [lysosome]

2132. MAR07331
   GMP [cytosol] <-> GMP [Golgi apparatus]

2133. MAR07733
   GDP-L-fucose [cytosol] + GMP [Golgi apparatus] <-> GDP-L-fucose [Golgi apparatus] + GMP [cytosol]
   Genes: SLC35C1

2134. MAR08490
   dCMP [cytosol] <-> dCMP [lysosome]

2135. Transport of dCMP
   dCMP [extracellular] <-> dCMP [cytosol]

2136. DCMPtm
   dCMP [mitochondria] <-> dCMP [cytosol]

2137. MAR07845
   ADP [mitochondria] + dCTP [cytosol] -> ADP [cytosol] + dCTP [mitochondria]
   Genes: SLC25A19

2138. MAR07846
   ATP [mitochondria] + dCTP [cytosol] -> ATP [cytosol] + dCTP [mitochondria]
   Genes: SLC25A19

2139. MAR07860
   dCTP [cytosol] <-> dCTP [nucleus]

2140. MAR04870
   malonate [cytosol] + Pi [mitochondria] -> malonate [mitochondria] + Pi [cytosol]
   Genes: SLC25A10
   Evidence: PMID 14598172, 10585886, 4424886, 4441366, 5099217, 8329439

2141. MAR04874
   NH3 [cytosol] <-> NH3 [mitochondria]
   Evidence: PMID 3888072

2142. MAR04888
   H2O [cytosol] <-> H2O [mitochondria]
   Genes: AQP8
   Evidence: PMID 3888072, 4684694

2143. MAR04898
   O2 [cytosol] <-> O2 [mitochondria]

2144. MAR04905
   ATP [cytosol] + Pi [mitochondria] -> ATP [mitochondria] + Pi [cytosol]
   Evidence: PMID 8132483

2145. MAR04914
   CoA [cytosol] <-> CoA [mitochondria]
   Genes: SLC25A16 or SLC25A42
   Evidence: PMID 14598172, 19429682

2146. MAR04922
   CO2 [cytosol] <-> CO2 [mitochondria]
   Evidence: PMID 3888072, 911815

2147. MAR04951
   urea [cytosol] <-> urea [mitochondria]
   Genes: AQP9
   Evidence: PMID 10505683, 10747366, 11546670, 12571750, 12856182, 8514890, 9124577

2148. MAR04979
   thymine [cytosol] -> thymine [mitochondria]
   Evidence: PMID 12838422, 168203, 3728675, 8438778, 12006583, 14747464, 16595656, 17187757, 17279066, 6778226, 7479738, 7419607, 1260500

2149. MAR04998
   dGMP [mitochondria] -> dGMP [cytosol]

2150. MAR05014
   dihydrothymine [mitochondria] -> dihydrothymine [cytosol]
   Evidence: PMID 1260500

2151. Transport of 5, 6-Dihydrothymine, Sodium Symport, EC 3.1.1.4
   dihydrothymine [cytosol] + Na+ [cytosol] <-> Na+ [extracellular] + dihydrothymine [extracellular]

2152. Transport of 5, 6-Dihydrothymine, Diffusion, EC 3.1.1.4
   dihydrothymine [cytosol] <-> dihydrothymine [extracellular]

2153. MAR05022
   NH4+ [cytosol] <-> NH4+ [mitochondria]
   Genes: RHAG or RHBG or RHCG

2154. MAR05036
   guanosine [mitochondria] -> guanosine [cytosol]
   Genes: SLC29A1
   Evidence: PMID 12838422, 12006583, 14747464, 16595656, 17187757, 17279066, 7479738

2155. MAR05037
   guanosine [cytosol] <-> guanosine [extracellular]
   Genes: SLC29A1 or SLC29A2
   Evidence: PMID 12838422, 12006583, 14747464, 16595656, 17187757, 17279066, 7479738

2156. MAR05129
   guanosine [extracellular] + Na+ [extracellular] -> guanosine [cytosol] + Na+ [cytosol]
   Genes: SLC28A2 or SLC28A3
   Evidence: PMID 12856181, 10772724

2157. MAR07729
   guanosine [cytosol] <-> guanosine [lysosome]
   Genes: SLC29A3

2158. Guanosine Transport in via Proton Symport Reversible
   guanosine [extracellular] + H+ [extracellular] <-> guanosine [cytosol] + H+ [cytosol]
   Genes: SLC28A3

2159. MAR06360
   guanosine [extracellular] + 2 Na+ [extracellular] -> guanosine [cytosol] + 2 Na+ [cytosol]
   Genes: SLC28A3
   Evidence: PMID 12856181

2160. MAR05043
   Pi [cytosol] + H+ [inner mitochondria] -> H+ [mitochondria] + Pi [mitochondria]
   Genes: SLC25A3
   Evidence: PMID 14598172, 18406340, 2670944, 8132483

2161. MAR05222
   mitoApo-[ACP] [cytosol] -> mitoApo-[ACP] [mitochondria]

2162. MAR05223
   mitothioredoxin [cytosol] -> mitothioredoxin [mitochondria]

2163. MAR05225
   STAR [mitochondria] -> STAR [cytosol]

2164. MAR05224
   STAR [cytosol] -> STAR [lysosome]

2165. MAR05227
   apocytochrome-C [cytosol] <-> apocytochrome-C [mitochondria]

2166. MAR05304
   dTMP [cytosol] <-> dTMP [mitochondria]
   Evidence: PMID 17124168

2167. MAR05361
   propanoyl-CoA [cytosol] <-> propanoyl-CoA [mitochondria]

2168. ATP:ADP phosphatransferase
   ADP [cytosol] + ATP [mitochondria] <-> ADP [mitochondria] + ATP [cytosol]
   Genes: SLC25A5 or SLC25A4 or SLC25A6
   Evidence: PMID 1459, 18406340, 8132483, 14598172

2169. MAR06338
   ATP [mitochondria] + dATP [cytosol] -> ATP [cytosol] + dATP [mitochondria]
   Genes: SLC25A19
   Evidence: PMID 14598172

2170. MAR06341
   ADP [mitochondria] + dATP [cytosol] -> ADP [cytosol] + dATP [mitochondria]
   Genes: SLC25A19
   Evidence: PMID 14598172

2171. MAR06438
   3-carboxy-alpha-chromanol [cytosol] <-> 3-carboxy-alpha-chromanol [mitochondria]

2172. MAR06454
   gamma-carboxyethyl-hydroxychroman [mitochondria] -> gamma-carboxyethyl-hydroxychroman [cytosol]

2173. MAR06455
   5-carboxy-gamma-chromanol [mitochondria] + H+ [mitochondria] -> 5-carboxy-gamma-chromanol [cytosol] + H+ [cytosol]

2174. MAR06469
   13-carboxy-gamma-tocopherol [cytosol] -> 13-carboxy-gamma-tocopherol [mitochondria]

2175. MAR06513
   FAD [mitochondria] + FADH2 [cytosol] <-> FAD [cytosol] + FADH2 [mitochondria]

2176. MAR06517
   hydrogen-cyanide [cytosol] <-> hydrogen-cyanide [mitochondria]

2177. MAR06618
   thioredoxin [cytosol] + H+ [inner mitochondria] -> H+ [mitochondria] + thioredoxin [mitochondria]

2178. MAR06620
   oxidized thioredoxin [cytosol] + H+ [inner mitochondria] -> H+ [mitochondria] + oxidized thioredoxin [mitochondria]

2179. MAR06890
   4-hydroxybenzoate [cytosol] <-> 4-hydroxybenzoate [mitochondria]

2180. MAR06902
   all-trans-decaprenyl-diphosphate [cytosol] <-> all-trans-decaprenyl-diphosphate [mitochondria]

2181. MAR07638
   H+ [cytosol] -> H+ [mitochondria]
   Genes: SLC25A14 or UCP1 or SLC25A27 or UCP3 or UCP2

2182. MAR07708
   glyoxalate [cytosol] <-> glyoxalate [mitochondria]

2183. MAR07757
   succinyl-CoA [cytosol] + H+ [inner mitochondria] -> H+ [mitochondria] + succinyl-CoA [mitochondria]
   Genes: DBI

2184. MAR07769
   SAH [cytosol] + SAM [mitochondria] <-> SAH [mitochondria] + SAM [cytosol]
   Genes: SLC25A26
   Evidence: PMID 14674884

2185. MAR07833
   ATP [mitochondria] + dTTP [cytosol] -> ATP [cytosol] + dTTP [mitochondria]
   Genes: SLC25A19

2186. MAR07834
   ADP [mitochondria] + dTTP [cytosol] -> ADP [cytosol] + dTTP [mitochondria]
   Genes: SLC25A19

2187. MAR07899
   dITP [cytosol] <-> dITP [mitochondria]

2188. MAR07914
   10-formyl-THF-glu(5) [mitochondria] -> 10-formyl-THF-glu(5) [cytosol]

2189. MAR07915
   10-formyl-THF-glu(5) [cytosol] -> 10-formyl-THF-glu(5) [lysosome]

2190. MAR07917
   10-formyl-THF-glu(6) [mitochondria] -> 10-formyl-THF-glu(6) [cytosol]

2191. MAR07918
   10-formyl-THF-glu(6) [cytosol] -> 10-formyl-THF-glu(6) [lysosome]

2192. MAR07923
   10-formyl-THF-glu(7) [mitochondria] -> 10-formyl-THF-glu(7) [cytosol]

2193. MAR07924
   10-formyl-THF-glu(7) [cytosol] -> 10-formyl-THF-glu(7) [lysosome]

2194. MAR07995
   vitamin D2 [cytosol] <-> vitamin D2 [mitochondria]

2195. MAR07998
   25-hydroxyvitamin D2 [cytosol] <-> 25-hydroxyvitamin D2 [mitochondria]

2196. MAR08000
   (24R)-24,25-dihydroxycalciol [mitochondria] -> (24R)-24,25-dihydroxycalciol [cytosol]

2197. MAR08007
   (24R)-24,25-dihydroxycalciol [cytosol] -> (24R)-24,25-dihydroxycalciol [extracellular]

2198. MAR08001
   24R,25-dihyoxyvitamin D2 [mitochondria] -> 24R,25-dihyoxyvitamin D2 [cytosol]

2199. MAR08002
   24R,25-dihyoxyvitamin D2 [cytosol] -> 24R,25-dihyoxyvitamin D2 [extracellular]

2200. MAR08009
   calcidiol [cytosol] <-> calcidiol [mitochondria]

2201. MAR08089
   L-3-amino-isobutanoate [mitochondria] -> L-3-amino-isobutanoate [cytosol]
   Genes: ABAT

2202. MAR08090
   L-3-amino-isobutanoate [cytosol] -> L-3-amino-isobutanoate [extracellular]

2203. 3-Amino-Isobutyrate Transport, Sodium Symport
   L-3-amino-isobutanoate [extracellular] + 2 Na+ [extracellular] <-> L-3-amino-isobutanoate [cytosol] + 2 Na+ [cytosol]
   Evidence: PMID 21501141, 15058382, 18195088

2204. 3-Amino-Isobutyrate Transport, Proton Symport
   H+ [extracellular] + L-3-amino-isobutanoate [extracellular] <-> H+ [cytosol] + L-3-amino-isobutanoate [cytosol]
   Evidence: PMID 21501141, 15058382, 18195088

2205. MAR08120
   pentaglutamyl-folate(THF) [mitochondria] -> pentaglutamyl-folate(THF) [cytosol]

2206. MAR08119
   pentaglutamyl-folate(THF) [cytosol] -> pentaglutamyl-folate(THF) [lysosome]

2207. MAR08122
   hexaglutamyl-folate(DHF) [mitochondria] -> hexaglutamyl-folate(DHF) [cytosol]

2208. MAR08121
   hexaglutamyl-folate(DHF) [cytosol] -> hexaglutamyl-folate(DHF) [lysosome]

2209. MAR08124
   hexaglutamyl-folate(THF) [mitochondria] -> hexaglutamyl-folate(THF) [cytosol]

2210. MAR08123
   hexaglutamyl-folate(THF) [cytosol] -> hexaglutamyl-folate(THF) [lysosome]

2211. MAR08126
   heptaglutamyl-folate(DHF) [mitochondria] -> heptaglutamyl-folate(DHF) [cytosol]

2212. MAR08125
   heptaglutamyl-folate(DHF) [cytosol] -> heptaglutamyl-folate(DHF) [lysosome]

2213. MAR08128
   heptaglutamyl-folate(THF) [mitochondria] -> heptaglutamyl-folate(THF) [cytosol]

2214. MAR08127
   heptaglutamyl-folate(THF) [cytosol] -> heptaglutamyl-folate(THF) [lysosome]

2215. MAR08356
   acetaldehyde [cytosol] <-> acetaldehyde [mitochondria]

2216. MAR08411
   O2- [cytosol] <-> O2- [mitochondria]

2217. MAR08505
   lactaldehyde [cytosol] <-> lactaldehyde [mitochondria]

2218. MAR08510
   (R)-S-lactoylglutathione [cytosol] <-> (R)-S-lactoylglutathione [mitochondria]

2219. MAR08562
   indole-3-acetaldehyde [cytosol] <-> indole-3-acetaldehyde [mitochondria]

2220. MAR08614
   cob(II)alamin [cytosol] -> cob(II)alamin [mitochondria]
   Genes: MMAA

2221. MAR08627
   N-acetyl-L-aspartate [mitochondria] -> N-acetyl-L-aspartate [cytosol]

2222. Transport of N-Acetyl-L-Aspartate
   3 Na+ [cytosol] + N-acetyl-L-aspartate [cytosol] <-> 3 Na+ [extracellular] + N-acetyl-L-aspartate [extracellular]
   Evidence: PMID 15836629

2223. MAR08655
   calcitroic acid [mitochondria] -> calcitroic acid [cytosol]

2224. MAR08656
   calcitroic acid [cytosol] -> calcitroic acid [extracellular]

2225. MAR08680
   corticosterone [cytosol] <-> corticosterone [mitochondria]

2226. MAR08776
   hydroxypyruvate [cytosol] <-> hydroxypyruvate [mitochondria]

2227. MAR08785
   imidazole-4-acetaldehyde [cytosol] <-> imidazole-4-acetaldehyde [mitochondria]

2228. MAR08848
   thiocyanate [mitochondria] -> thiocyanate [cytosol]

2229. MAR06514
   thiocyanate [cytosol] <-> thiocyanate [extracellular]

2230. MAR09174
   itaconate [cytosol] <-> itaconate [mitochondria]

2231. MAR09194
   agmatine [cytosol] <-> agmatine [mitochondria]

2232. MAR09675
   glycolate [mitochondria] <-> glycolate [cytosol]

2233. MAR07705
   glycolate [cytosol] -> glycolate [peroxisome]

2234. Diffusion of Glycolate
   glycolate [cytosol] <-> glycolate [extracellular]

2235. MAR09676
   indoleacetate [mitochondria] <-> indoleacetate [cytosol]

2236. Transport of Indole-3-Acetate
   indoleacetate [cytosol] <-> indoleacetate [extracellular]

2237. MAR09677
   L-1-pyrroline-3-hydroxy-5-carboxylate [mitochondria] <-> L-1-pyrroline-3-hydroxy-5-carboxylate [cytosol]

2238. MAR09014
   GSH [cytosol] -> GSH [peroxisome]

2239. MAR00707
   GO3P [peroxisome] -> GO3P [cytosol]
   Evidence: PMID 11275267

2240. MAR01135
   20-COOH-LTB4 [cytosol] <-> 20-COOH-LTB4 [peroxisome]

2241. MAR01144
   5-oxo-6-trans-LTB4 [cytosol] <-> 5-oxo-6-trans-LTB4 [peroxisome]

2242. MAR01172
   3-oxo-10(R)-hydroxy-octadeca-(6E,8E,12Z)-trienoate [cytosol] <-> 3-oxo-10(R)-hydroxy-octadeca-(6E,8E,12Z)-trienoate [peroxisome]

2243. MAR01188
   5-oxo-(6E)-12-epi-LTB4 [cytosol] <-> 5-oxo-(6E)-12-epi-LTB4 [peroxisome]

2244. MAR01214
   3-oxo-10(S)-hydroxy-octadeca-(6E,8E,12Z)-trienoate [cytosol] <-> 3-oxo-10(S)-hydroxy-octadeca-(6E,8E,12Z)-trienoate [peroxisome]

2245. MAR01242
   20-COOH-10,11-dihydro-LTB4 [cytosol] <-> 20-COOH-10,11-dihydro-LTB4 [peroxisome]

2246. MAR01268
   10,11-dihydro-LTB4-CoA [cytosol] -> 10,11-dihydro-LTB4-CoA [peroxisome]

2247. MAR01283
   10,11-dihydro-12-epi-LTB4 [cytosol] <-> 10,11-dihydro-12-epi-LTB4 [peroxisome]

2248. MAR01443
   (R)-mevalonate [cytosol] <-> (R)-mevalonate [peroxisome]
   Genes: SLC16A1
   Evidence: PMID 17180682

2249. MAR02067
   estrone-2,3-quinone [cytosol] <-> estrone-2,3-quinone [peroxisome]

2250. MAR02082
   estrone-3,4-quinone [cytosol] <-> estrone-3,4-quinone [peroxisome]

2251. MAR02093
   17beta-estradiol-3,4-quinone [cytosol] <-> 17beta-estradiol-3,4-quinone [peroxisome]

2252. MAR02104
   17beta-estradiol-2,3-quinone [cytosol] <-> 17beta-estradiol-2,3-quinone [peroxisome]

2253. MAR02407
   (6Z,9Z,12Z,15Z,18Z)-tetracosapentaenoyl-CoA [cytosol] <-> (6Z,9Z,12Z,15Z,18Z)-tetracosapentaenoyl-CoA [peroxisome]
   Genes: ABCD1

2254. MAR02509
   (6Z,9Z,12Z,15Z,18Z,21Z)-tetracosahexaenoyl-CoA [cytosol] <-> (6Z,9Z,12Z,15Z,18Z,21Z)-tetracosahexaenoyl-CoA [peroxisome]
   Genes: ABCD1

2255. MAR02547
   5-oxo-EPE [cytosol] <-> 5-oxo-EPE [peroxisome]

2256. MAR03008
   ATP [cytosol] + H2O [cytosol] + propanoyl-CoA [cytosol] -> ADP [cytosol] + H+ [cytosol] + Pi [cytosol] + propanoyl-CoA [peroxisome]
   Genes: IDH3G or PDZD4 or ABCD1 or SLC6A8 or PNCK or SRPK3 or BCAP31
   Evidence: PMID 18619829

2257. MAR05362
   propanoyl-CoA [cytosol] <-> propanoyl-CoA [peroxisome]

2258. MAR03017
   (13Z)-eicosenoyl-CoA [cytosol] + ATP [cytosol] + H2O [cytosol] -> (13Z)-eicosenoyl-CoA [peroxisome] + ADP [cytosol] + H+ [cytosol] + Pi [cytosol]
   Genes: IDH3G or PDZD4 or ABCD1 or SLC6A8 or PNCK or SRPK3 or BCAP31
   Evidence: PMID 18619829

2259. MAR03018
   tricosanoyl-CoA [cytosol] <-> tricosanoyl-CoA [peroxisome]
   Genes: ABCD1

2260. MAR03020
   (15Z)-tetracosenoyl-CoA [cytosol] -> (15Z)-tetracosenoyl-CoA [peroxisome]
   Genes: ABCD1

2261. MAR03021
   12,15,18,21-tetracosatetraenoyl-CoA [cytosol] <-> 12,15,18,21-tetracosatetraenoyl-CoA [peroxisome]
   Genes: ABCD1

2262. MAR03022
   hexacosanoyl-CoA [cytosol] <-> hexacosanoyl-CoA [peroxisome]
   Genes: ABCD1
   Evidence: PMID 18757502

2263. MAR03023
   hexacosenoyl-CoA [cytosol] -> hexacosenoyl-CoA [peroxisome]
   Genes: ABCD1

2264. MAR03024
   (9Z,12Z,15Z,18Z,21Z)-tetracosapentaenoyl-CoA [cytosol] <-> (9Z,12Z,15Z,18Z,21Z)-tetracosapentaenoyl-CoA [peroxisome]
   Genes: ABCD1

2265. MAR03025
   (9Z,12Z,15Z,18Z)-tetracosatetraenoyl-CoA [cytosol] <-> (9Z,12Z,15Z,18Z)-tetracosatetraenoyl-CoA [peroxisome]
   Genes: ABCD1

2266. MAR03473
   ADP [cytosol] + AMP [peroxisome] <-> ADP [peroxisome] + AMP [cytosol]
   Genes: SLC25A17
   Evidence: PMID 12445829, 16756494, 22185573

2267. MAR03947
   H2O2 [cytosol] <-> H2O2 [peroxisome]

2268. MAR04469
   hydroxypyruvate [cytosol] <-> hydroxypyruvate [peroxisome]

2269. MAR04890
   H2O [cytosol] <-> H2O [peroxisome]
   Evidence: PMID 3888072, 4684694

2270. MAR04900
   O2 [cytosol] <-> O2 [peroxisome]

2271. ATP:ADP phosphatransferase
   ADP [cytosol] + ATP [peroxisome] <-> ADP [peroxisome] + ATP [cytosol]
   Genes: NME3 or NME4 or NME7 or AK9 or NME6 or NME1 or NME2
   Evidence: PMID 1459, 18406340, 8132483, 14598172

2272. MAR04924
   CO2 [cytosol] <-> CO2 [peroxisome]
   Evidence: PMID 3888072, 911815

2273. MAR04945
   formyl-CoA [cytosol] <-> formyl-CoA [peroxisome]
   Evidence: PMID 11300510, 16171773, 18288723, 3768436, 911815

2274. MAR05344
   H+ [cytosol] + Pi [cytosol] <-> H+ [peroxisome] + Pi [peroxisome]
   Evidence: PMID 8691743

2275. MAR05346
   PPi [cytosol] <-> PPi [peroxisome]
   Evidence: PMID 3031070, 6253473

2276. MAR05453
   Na+ [cytosol] <-> Na+ [peroxisome]

2277. MAR06937
   spermidine [cytosol] <-> spermidine [peroxisome]

2278. MAR07590
   acylglycerone-phosphate [cytosol] <-> acylglycerone-phosphate [peroxisome]

2279. MAR07596
   alkyl-glycerone-3-phosphate [cytosol] <-> alkyl-glycerone-3-phosphate [peroxisome]

2280. MAR07707
   glyoxalate [cytosol] <-> glyoxalate [peroxisome]

2281. MAR07777
   NADP+ [peroxisome] -> NADP+ [cytosol]

2282. MAR07779
   NADPH [cytosol] -> NADPH [peroxisome]

2283. MAR08020
   1-piperideine-6-carboxylate [cytosol] <-> 1-piperideine-6-carboxylate [peroxisome]

2284. MAR08359
   acetaldehyde [cytosol] <-> acetaldehyde [peroxisome]

2285. MAR08414
   O2- [cytosol] <-> O2- [peroxisome]

2286. MAR08756
   ethanol [cytosol] <-> ethanol [peroxisome]

2287. MAR08860
   urate [peroxisome] -> urate [cytosol]

2288. MAR08926
   NH3 [cytosol] <-> NH3 [peroxisome]

2289. MAR09181
   D-arginine [cytosol] <-> D-arginine [peroxisome]

2290. MAR09680
   OAA [peroxisome] <-> OAA [cytosol]

2291. Transport of Oxaloacetate, Proton Symport
   H+ [cytosol] + OAA [cytosol] <-> H+ [extracellular] + OAA [extracellular]
   Evidence: PMID 10722937

2292. MAR09017
   NADPH [cytosol] -> NADPH [nucleus]

2293. MAR01090
   acetyl-CoA [cytosol] <-> acetyl-CoA [nucleus]

2294. MAR01095
   H+ [cytosol] <-> H+ [nucleus]

2295. MAR04274
   deamido-NAD [cytosol] <-> deamido-NAD [nucleus]

2296. MAR04277
   NH3 [cytosol] <-> NH3 [nucleus]

2297. MAR04535
   CMP-N-acetylneuraminate [cytosol] <-> CMP-N-acetylneuraminate [nucleus]
   Genes: SLC35A1

2298. MAR04538
   4alpha-hydroxytetrahydrobiopterin [cytosol] <-> 4alpha-hydroxytetrahydrobiopterin [nucleus]

2299. MAR04893
   H2O [cytosol] <-> H2O [nucleus]

2300. MAR04904
   O2 [cytosol] <-> O2 [nucleus]

2301. MAR04916
   CoA [cytosol] <-> CoA [nucleus]
   Evidence: PMID 14598172

2302. MAR05422
   PPi [cytosol] <-> PPi [nucleus]

2303. MAR05423
   CTP [cytosol] <-> CTP [nucleus]

2304. MAR06617
   thioredoxin [cytosol] <-> thioredoxin [nucleus]

2305. MAR06619
   oxidized thioredoxin [cytosol] <-> oxidized thioredoxin [nucleus]

2306. MAR07653
   5-pp-inspP5 [cytosol] <-> 5-pp-inspP5 [nucleus]

2307. MAR07664
   biocytin [cytosol] <-> biocytin [nucleus]

2308. MAR07712
   AMP [cytosol] <-> AMP [nucleus]

2309. MAR07763
   H2O2 [cytosol] <-> H2O2 [nucleus]

2310. MAR07764
   Pi [cytosol] <-> Pi [nucleus]

2311. MAR07765
   SAM [cytosol] <-> SAM [nucleus]

2312. MAR07767
   SAH [cytosol] <-> SAH [nucleus]

2313. MAR07773
   NAD+ [cytosol] <-> NAD+ [nucleus]

2314. MAR07786
   ATP [cytosol] <-> ATP [nucleus]

2315. MAR07792
   GTP [cytosol] <-> GTP [nucleus]

2316. MAR07855
   dITP [cytosol] <-> dITP [nucleus]

2317. MAR07857
   dTTP [cytosol] <-> dTTP [nucleus]

2318. MAR07861
   dATP [cytosol] <-> dATP [nucleus]

2319. MAR07877
   dIDP [cytosol] <-> dIDP [nucleus]

2320. MAR08028
   [protein]-N6,N6,N6-trimethyl-L-lysine [nucleus] -> [protein]-N6,N6,N6-trimethyl-L-lysine [endoplasmic reticulum]

2321. MAR08082
   cGMP [cytosol] <-> cGMP [nucleus]

2322. MAR08412
   O2- [cytosol] <-> O2- [nucleus]

2323. MAR08789
   nicotinamide D-ribonucleotide [cytosol] <-> nicotinamide D-ribonucleotide [nucleus]

2324. MAR08828
   PI pool [cytosol] <-> PI pool [nucleus]

2325. MAR08837
   phosphatidylinositol-4,5-bisphosphate [cytosol] <-> phosphatidylinositol-4,5-bisphosphate [nucleus]

2326. MAR08838
   1-phosphatidyl-1D-myo-inositol-4-phosphate [cytosol] <-> 1-phosphatidyl-1D-myo-inositol-4-phosphate [nucleus]

2327. MAR08839
   1D-myo-inositol-1,3,4,5,6-pentakisphosphate [cytosol] <-> 1D-myo-inositol-1,3,4,5,6-pentakisphosphate [nucleus]

2328. MAR08840
   1D-myo-inositol-1,3,4,6-tetrakisphosphate [cytosol] <-> 1D-myo-inositol-1,3,4,6-tetrakisphosphate [nucleus]

2329. MAR08841
   1D-myo-inositol-1,4-bisphosphate [cytosol] <-> 1D-myo-inositol-1,4-bisphosphate [nucleus]

2330. MAR08843
   myo-inositol-hexakisphosphate [cytosol] <-> myo-inositol-hexakisphosphate [nucleus]

2331. MAR08844
   1D-myo-inositol-bisdiphosphate-tetrakisphosphate [cytosol] <-> 1D-myo-inositol-bisdiphosphate-tetrakisphosphate [nucleus]

2332. MAR08845
   triphosphate [cytosol] <-> triphosphate [nucleus]

2333. MAR09673
   tetrahydrobiopterin [nucleus] <-> tetrahydrobiopterin [cytosol]

2334. Transport of 5,6,7,8-Tetrahydrobiopterin
   tetrahydrobiopterin [cytosol] <-> tetrahydrobiopterin [extracellular]
   Evidence: PMID 24870542

2335. MAR09674
   1,2-diacylglycerol-LD-TAG pool [nucleus] -> 1,2-diacylglycerol-LD-TAG pool [cytosol]

2336. Diacylglycerol Transport, EC 2.7.1.107
   1,2-diacylglycerol-LD-TAG pool [extracellular] <-> 1,2-diacylglycerol-LD-TAG pool [cytosol]

2337. MAR08638
   se-adenosylselenomethionine [cytosol] <-> se-adenosylselenomethionine [nucleus]

2338. MAR08642
   se-adenosyl-L-selenohomocysteine [cytosol] <-> se-adenosyl-L-selenohomocysteine [nucleus]

2339. MAR04314
   D-glucitol [cytosol] <-> D-glucitol [lysosome]
   Genes: ARCN1 or COPE or COPB1 or COPG2 or COPG1 or COPB2

2340. MAR09016
   NADPH [cytosol] -> NADPH [lysosome]

2341. MAR09018
   ADP [cytosol] -> ADP [lysosome]

2342. MAR00791
   D-galactosyl-N-acylsphingosine [cytosol] <-> D-galactosyl-N-acylsphingosine [lysosome]

2343. MAR00796
   SM pool [cytosol] <-> SM pool [lysosome]

2344. MAR05249
   SM pool [lysosome] -> SM pool [endoplasmic reticulum]

2345. MAR00771
   SM pool [cytosol] <-> SM pool [endoplasmic reticulum]

2346. MAR00798
   sphingosine [cytosol] <-> sphingosine [lysosome]

2347. MAR00802
   globotriaosylceramide [cytosol] <-> globotriaosylceramide [lysosome]

2348. MAR00831
   GM1 [cytosol] <-> GM1 [lysosome]

2349. MAR00913
   psychosine [cytosol] <-> psychosine [lysosome]

2350. MAR00929
   PAPS [cytosol] <-> PAPS [lysosome]

2351. MAR02040
   estrone [cytosol] <-> estrone [lysosome]

2352. MAR02087
   4-hydroxy-17beta-estradiol [cytosol] <-> 4-hydroxy-17beta-estradiol [lysosome]

2353. MAR02090
   17beta-estradiol-3,4-semiquinone [cytosol] <-> 17beta-estradiol-3,4-semiquinone [lysosome]

2354. MAR02101
   17beta-estradiol-2,3-semiquinone [cytosol] <-> 17beta-estradiol-2,3-semiquinone [lysosome]

2355. MAR03987
   chitobiose [extracellular] -> chitobiose [lysosome]
   Evidence: PMID 17267599

2356. MAR04887
   H2O [cytosol] -> H2O [lysosome]
   Evidence: PMID 3888072, 4684694

2357. MAR04903
   O2 [cytosol] <-> O2 [lysosome]

2358. ATP:ADP phosphatransferase
   ADP [lysosome] + ATP [cytosol] -> ADP [cytosol] + ATP [lysosome]
   Genes: NME3 or NME4 or NME7 or AK9 or NME6 or NME1 or NME2
   Evidence: PMID 1459, 18406340, 8132483, 14598172